165179.0 (lanl/friendlyNets), a genome-scale metabolic model of Segatella copri: subsystems with one or two reactions
The model file names no subsystems; reactions are grouped by the subsystem or pathway that their identifiers have in BiGG, VMH, KEGG or MetaCyc, so a group may be only a fragment of its pathway.

- S-Ribosylhomocysteine → Homocysteine + 4-5-dihydroxy-2-3-pentanedione in the cytosol. S-ribosylhomocysteine lyase (EC 4.4.1.21), encoded by QNT67749.1.
Subsystem: S-adenosyl-L-methionine cycle I

- D-Arabinose5-phosphate ⇌ D-Ribulose5-phosphate in the cytosol. D-arabinose-5-phosphate aldose-ketose-isomerase (EC 5.3.1.13), encoded by QNT67780.1.
Subsystem: superpathway of (Kdo)2-lipid A biosynthesis

- ATP + Acetate ⇌ Acetylphosphate + ADP in the cytosol. ATP:acetate phosphotransferase (EC 2.7.2.1, 2.7.2.15), encoded by QNT67465.1.
- Phosphate + Acetyl-CoA ⇌ CoA + Acetylphosphate in the cytosol. acetyl-CoA:phosphate acetyltransferase (EC 2.3.1.8), encoded by QNT67464.1.
Subsystem: Taurine and hypotaurine metabolism

- 2-Deoxy-D-gluconate + NAD ⇌ 3-Dehydro-2-deoxy-D-gluconate + NADH + H+ in the cytosol. 2-deoxy-D-gluconate 3-dehydrogenase (EC 1.1.1.125), encoded by QNT67101.1.
Subsystem: 2-deoxy-D-glucose 6-phosphate degradation

- Spermidine + Acetyl-CoA → N1-Acetylspermidine + CoA + H+ in the cytosol. Spermidine acetyltransferase (EC 2.3.1.57), encoded by QNT65750.1.
Subsystem: spermine and spermidine degradation I

- Acetaldehyde + NAD + CoA ⇌ NADH + Acetyl-CoA + H+ in the cytosol. acetaldehyde:NAD+ oxidoreductase (CoA-acetylating) (EC 1.2.1.10), encoded by QNT66272.1.
- 2-Oxoglutarate + L-Phenylalanine ⇌ L-Glutamate + Phenylpyruvate in the cytosol. L-Phenylalanine:2-oxoglutarate aminotransferase (EC 2.6.1.1, 2.6.1.5, 2.6.1.57), encoded by QNT65894.1 or QNT66331.1 or QNT66331.1 or QNT67620.1.
Subsystem: Phenylalanine metabolism

- L-Aspartate4-semialdehyde + Pyruvate → Dihydrodipicolinate + 2 H2O + H+ in the cytosol. L-Aspartate-4-semialdehyde hydro-lyase (adding pyruvate and cyclizing) (EC 4.2.1.52), encoded by QNT65755.1.
Subsystem: L-lysine biosynthesis I

- D-Glucose [extracellular space] + H+ [extracellular space] ⇌ D-Glucose [cytosol] + H+ [cytosol]. D-glucose transport in via proton symport, encoded by QNT67567.1.
Subsystem: 1,3-propanediol biosynthesis (engineered)

- Isopentenyldiphosphate + Farnesyldiphosphate → trans,trans,cis-Geranylgeranyl diphosphate + PPi + H+ in the cytosol. Farnesyl diphosphate:Isopentenyl diphosphate farnesyl cistransferase (EC 2.5.1.-), encoded by QNT67898.1.
Subsystem: rubber biosynthesis

- ADP [cytosol] + Phosphate [cytosol] + 4 H+ [extracellular space] ⇌ H2O [cytosol] + ATP [cytosol] + 3 H+ [cytosol]. F(1)-ATPase (EC 3.6.3.14, 7.1.2.2), encoded by QNT65560.1 or QNT65559.1 or QNT65558.1 or (QNT65561.1 and QNT65555.1 and QNT65563.1 and QNT65556.1 and QNT65562.1).
Subsystem: ATP biosynthesis

- Acetoacetate + H+ + Fumarate ⇌ Fumarylacetoacetate + H2O in the cytosol. 4-fumarylacetoacetate fumarylhydrolase (EC 3.7.1.2), encoded by QNT67012.1.
- Pyruvate + L-Tyrosine → L-Alanine + p-hydroxyphenylpyruvate in the cytosol. L-tyrosine:pyruvate aminotransferase (EC 2.6.1.58), no gene assigned.
Subsystem: Tyrosine metabolism

- L-Alanine ⇌ D-Alanine in the cytosol. alanine racemase (EC 5.1.1.1), encoded by QNT67754.1.
- ATP + 2 D-Alanine → ADP + Phosphate + H+ + Ala-Ala in the cytosol. D-AlanineD-Alanine ligase (ADP-forming) (EC 6.3.2.4), encoded by QNT67474.1.
Subsystem: D-Alanine metabolism

- ATP + CoA + Acetoacetate → Acetoacetyl-CoA + PPi + AMP + H+ in the cytosol. Acetoacetate:CoA ligase (AMP-forming) (EC 6.2.1.16), encoded by QNT65472.1 or QNT67435.1 or QNT65471.1.
Subsystem: Butanoate metabolism

- NADH + H+ + Ubiquinone-8 → NAD + Ubiquinol-8 in the cytosol. dihydronicotinamide adenine dinucleotide-coenzyme Q reductase (EC 1.6.5.2, 1.6.5.3, 1.6.5.9), encoded by QNT66268.1.
- Succinate + Ubiquinone-8 ⇌ Fumarate + Ubiquinol-8 in the cytosol. fumarate reductase complex (i.e. FRD, involved in anaerobic respiration, repressed in aerobic respiration) (EC 1.3.5.1, 1.3.99.1), encoded by QNT67264.1 or QNT67263.1 or QNT67262.1.
Subsystem: aerobic respiration I (cytochrome c)

- 4-Hydroxy-2-oxoglutarate ⇌ Glyoxalate + Pyruvate in the cytosol. 4-hydroxy-2-oxoglutarate glyoxylate-lyase (pyruvate-forming) (EC 4.1.3.16, 4.1.3.42), encoded by (QNT65922.1 or QNT66838.1) and (QNT65922.1 or QNT66838.1).
- 2-Phosphoglycolate + H2O → Glycolate + Phosphate in the cytosol. 2-Phosphoglycolate phosphohydrolase (EC 3.1.3.18), encoded by QNT66032.1.
Subsystem: Glyoxylate and dicarboxylate metabolism

- 3-phosphoadenylylsulfate + trdrd → Adenosine 3-5-bisphosphate + H+ + Sulfite + trdox in the cytosol. adenosine 3',5'-bisphosphate,sulfite:oxidized-thioredoxin oxidoreductase (3'-phosphoadenosine-5'-phosphosulfate -forming) (EC 1.8.4.8), encoded by QNT65961.1 or QNT66716.1 or QNT67696.1 or QNT65952.1 or QNT67779.1.
Subsystem: Sulfur metabolism

- 4-Carboxymuconolactone + H+ → 3-oxoadipate-enol-lactone + CO2 in the cytosol. 4-Carboxymuconolactone carboxy-lyase (EC 4.1.1.44), encoded by QNT65966.1.
Subsystem: Benzoate degradation

- L-Aspartate + H+ → beta-Alanine + CO2 in the cytosol. L-aspartate 1-carboxy-lyase (beta-alanine-forming) (EC 4.1.1.11, 4.1.1.15), encoded by QNT65519.1.
- Pantoate + ATP + beta-Alanine → PPi + AMP + 2 H+ + PAN in the cytosol. (R)-Pantoate:beta-alanine ligase (AMP-forming) (EC 6.3.2.1), encoded by QNT67799.1.
Subsystem: beta-Alanine metabolism

- ocdca + ATP + CoA → PPi + AMP + H+ + strcoa in the cytosol. acyl-coenzyme A ligase (EC 6.2.1.3), encoded by QNT65472.1 or QNT67435.1 or QNT65471.1.
- Myristic acid + ATP + CoA → PPi + AMP + H+ + Myristoyl-CoA in the cytosol. acyl-coenzyme A ligase (EC 6.2.1.3), encoded by QNT65472.1 or QNT67435.1 or QNT65471.1.
Subsystem: long-chain fatty acid activation

- NAD + Glycerol ⇌ NADH + H+ + D-Glyceraldehyde in the cytosol. Glycerol:NAD+ oxidoreductase (EC 1.1.1.-, 1.1.1.1, 1.1.1.21), encoded by QNT66272.1.
Subsystem: Glycerolipid metabolism

- 4-Nitrophenyl phosphate + H2O → PNP + Phosphate in the cytosol. 4-Nitrophenyl phosphate phosphohydrolase (EC 3.1.3.1, 3.1.3.2, 3.1.3.41), encoded by QNT67312.1 or QNT66594.1.
Subsystem: Aminobenzoate degradation

- ATP + Decanoate + ACP → PPi + AMP + H+ + Decanoyl-ACP in the cytosol. acyl-[acyl-carrier-protein] synthetase  (n-C10:0) (EC 6.2.1.20), encoded by QNT67214.1.
Subsystem: 9-decynoate biosynthesis

- ATP + Sedoheptulose7-phosphate → ADP + H+ + Sedoheptulose 1,7-bisphosphate in the cytosol. ATP:Sedoheptulose 7-phosphate 1-phosphotransferase (EC 2.7.1.11), encoded by QNT65554.1.
Subsystem: sedoheptulose bisphosphate bypass

- ATP + Formate + GAR → ADP + Phosphate + H+ + N-Formyl-GAR in the cytosol. glycinamide ribonucleotide transformylase (EC 2.1.2.-), encoded by QNT65112.1.
Subsystem: superpathway of purine nucleotides de novo biosynthesis II

- L-Serine + H+ + Palmitoyl-CoA → 3-Dehydrosphinganine + CoA + CO2 in the cytosol. Palmitoyl-CoA:L-serine C-palmitoyltransferase (decarboxylating) (EC 2.3.1.50), encoded by QNT66226.1.
Subsystem: Sphingolipid metabolism

- (2R,5Z)-4-methyl-5-[2-(phosphonatooxy)ethylidene]-2,5-dihydro-1,3-thiazole-2-carboxylate + 2 H+ + 4-Amino-2-methyl-5-diphosphomethylpyrimidine → CO2 + PPi + Thiamine phosphate in the cytosol. thiamin phosphate synthase (EC 2.5.1.3), encoded by QNT65449.1 or QNT66175.1.
Subsystem: thiamine diphosphate biosynthesis I (E. coli)

- Adenylated-ThiS-Proteins + PPi → ATP + C-terminal Gly-Gly residue in the cytosol. ATP:[ThiS] adenylyltransferase (EC 2.7.7.73, 2.7.7.M15), encoded by QNT67800.1.
- C-terminal Gly-Gly residue + 2 H2O + H+ + (2R,5Z)-4-methyl-5-[2-(phosphonatooxy)ethylidene]-2,5-dihydro-1,3-thiazole-2-carboxylate → Iminoglycine + C-terminal Gly-NH-CH(2)-C(O)SH residue + 1-deoxy-D-xylulose5-phosphate in the cytosol. thiazole synthase (EC 2.8.1.10), encoded by QNT66098.1.
Subsystem: thiazole biosynthesis II (aerobic bacteria)

- NADPH + S-Adenosyl-L-methionine + L-Tyrosine ⇌ p-Cresol + NADP + L-Methionine + 5'-Deoxyadenosine + Iminoglycine in the cytosol. rxn42709_c0 (EC 4.1.99.19), encoded by QNT66100.1.
Subsystem: thiazole biosynthesis I (facultative anaerobic bacteria)

- Oxidized-flavodoxins + H2O + 1-Hydroxy-2-methyl-2-butenyl 4-diphosphate ⇌ Reduced-flavodoxins + 2 H+ + 2-C-methyl-D-erythritol2-4-cyclodiphosphate in the cytosol. rxn43581_c0 (EC 1.17.7.3), encoded by QNT67223.1.
Subsystem: methylerythritol phosphate pathway I

- Phosphate + Maltotetraose → Glucose-1-phosphate + Amylotriose in the cytosol. maltodextrin phosphorylase (EC 2.4.1.1), encoded by QNT66177.1.
Subsystem: glycogen degradation I

- 2-Oxo-6-aminocaproate → delta1-Piperideine-2-carboxylate + H2O + H+ in the cytosol. 6-Amino-2-oxohexanoate cyclation, no gene assigned.
Subsystem: Lysine degradation

- 2-Amino-3-carboxymuconate semialdehyde → H2O + Quinolinate in the cytosol. rxn02989, no gene assigned.
Subsystem: Tryptophan metabolism

- H2O2 + 2-Oxo-6-aminocaproate → 5-Aminopentanoate + H2O + CO2 in the cytosol. RXN-8243, no gene assigned.
Subsystem: L-lysine degradation VII

- kdo2-lipid a + ADP-L-glycero-D-manno-heptose + 3 H+ → heptosyl-kdo2-lipidA + ADP in the cytosol. heptosyltransferase I (LPS core synthesis) (EC 2.4.-.-), no gene assigned.
- ADP-L-glycero-D-manno-heptose + heptosyl-kdo2-lipidA → ADP + heptosyl-heptosyl-kdo2-lipidA in the cytosol. heptosyltransferase II (LPS core synthesis) (EC 2.-.-.-), no gene assigned.
Subsystem: Lipid A-core biosynthesis (E. coli K-12)

- NADPH + H+ + Acetoacetyl-ACP → Beta-3-hydroxybutyryl-ACPs + NADP in the cytosol. acetoacetyl-[acyl-carrier protein] reductase (EC 1.1.1.100), no gene assigned.
Subsystem: superpathway of fatty acid biosynthesis II (plant)

- Beta-3-hydroxybutyryl-ACPs → Crotonyl-ACPs + H2O in the cytosol. beta-hydroxybutyryl acyl carrier protein dehydrase (EC 4.2.1.58), no gene assigned.
Subsystem: fatty acid elongation -- saturated

- NADPH + H+ + Crotonyl-ACPs → NADP + Butyryl-ACP in the cytosol. Crotonyl-[acyl-carrier protein] reductase (NADP) (EC 1.3.1.39), no gene assigned.
Subsystem: palmitate biosynthesis I (animals and fungi)

- O2 + 2-Oxoglutarate + Ciliatine → 1-Hydroxy-2-aminoethylphosphonate + CO2 + Succinate in the cytosol. (2-aminoethyl)phosphonate,2-oxoglutarate:oxygen oxidoreductase (1-hydroxylating) (EC 1.14.11.46), no gene assigned.
- O2 + 1-Hydroxy-2-aminoethylphosphonate → Phosphate + Glycine + 2 H+ in the cytosol. 2-amino-1-hydroxyethylphosphonate:oxygen 1-oxidoreductase (glycine-forming) (EC 1.13.11.78), no gene assigned.
Subsystem: 2-aminoethylphosphonate degradation III